Galactose metabolism in an organism or community that the file does not name
Subsystem of NT5072 (franciscozorrilla/melanie_screen_GEMs), a genome-scale metabolic model of an organism or community that the file does not name. It holds 4 reactions and 5 genes.
The model file names no subsystems; reactions are grouped by the subsystem or pathway that their identifiers have in BiGG, VMH, KEGG or MetaCyc, so a group may be only a fragment of its pathway.

- H2O + Lactose-6-phosphate → D-Glucose + D-Galactose 6-phosphate in the cytosol. 6-phospho-beta-galactosidase, encoded by NZ_JVGP01000013_1_97.
- D-Galactose 6-phosphate ⇌ D-Tagatose 6-phosphate in the cytosol. Galactose-6-phosphate isomerase, encoded by NZ_JVGP01000013_1_103 and NZ_JVGP01000013_1_104.
- Alpha-D-Galactose 1-phosphate + H+ + UTP ⇌ Diphosphate + UDPgalactose in the cytosol. Galactose 1 phosphate uridylyltransferase (EC 2.7.7.64), encoded by NZ_JVGP01000013_1_157.
- H2O + Raffinose → D-Galactose + Sucrose in the cytosol. Raffinose galactohydrolase (EC 3.2.1.22), encoded by NZ_JVGP01000013_1_164.

Genes: NZ_JVGP01000013_1_97, NZ_JVGP01000013_1_103, NZ_JVGP01000013_1_104, NZ_JVGP01000013_1_157, NZ_JVGP01000013_1_164